blankName (saracardoso/Metabolic_Models): Glycosphingolipid biosynthesis-lacto and neolacto series
Organism: Homo sapiens
40 reactions and 25 genes.

1. MAR00859, EC 2.4.1.206
   LacCer pool + UDP-N-acetylglucosamine -> H+ + lc3Cer + UDP  (cytosol)
   Genes: B3GNT5

2. MAR00860, EC 2.4.1.86
   lc3Cer + UDP-galactose -> H+ + lc4Cer + UDP  (cytosol)
   Genes: B3GALT2 or B3GALT1 or B3GALT5

3. MAR00864, EC 2.4.1.69
   GDP-L-fucose + lc4Cer -> GDP + H+ + IV2Fuc-Lc4Cer  (cytosol)
   Genes: FUT1 or FUT2 Closed in the default model.

4. MAR00867, EC 2.4.1.40
   IV2Fuc-Lc4Cer + UDP-N-acetyl-D-galactosamine -> H+ + type I A glycolipid + UDP  (cytosol)
   Genes: ABO Closed in the default model.

5. MAR00870, EC 2.4.1.65
   GDP-L-fucose + type I A glycolipid -> fucacgalfucgalacglcgalgluside heparan sulfate + GDP + H+  (cytosol)
   Genes: FUT5 or FUT6 or FUT3 Closed in the default model.

6. MAR00868, EC 2.4.1.37
   IV2Fuc-Lc4Cer + UDP-galactose -> H+ + type I B glycolipid + UDP  (cytosol)
   Genes: ABO Closed in the default model.

7. MAR00873, EC 2.4.1.65
   G00040 + GDP + H+ <-> GDP-L-fucose + type I B glycolipid  (cytosol)
   Genes: FUT5 or FUT6 or FUT3

8. MAR00866, EC 2.4.1.69
   G00038 + GDP-L-fucose -> GDP + H+ + type I B glycolipid  (cytosol)
   Genes: FUT1 or FUT2

9. MAR00878, EC 2.4.1.152, 2.4.1.-
   GDP-L-fucose + sialyl-3-paragloboside -> GDP + H+ + IV3NeuAc,III3Fuc-nLc4Cer  (cytosol)
   Genes: FUT9 or FUT7 or FUT4 Closed in the default model.

10. MAR00883, EC 2.4.1.69
   GDP-L-fucose + paragloboside -> GDP + H+ + IV2Fuc-nLc4Cer  (cytosol)
   Genes: FUT1 or FUT2 Closed in the default model.

11. MAR00884, EC 2.4.1.40
   IV2Fuc-nLc4Cer + UDP-N-acetyl-D-galactosamine -> H+ + type II A antigen + UDP  (cytosol)
   Genes: ABO Closed in the default model.

12. MAR00885, EC 2.4.1.-
   type II A antigen + UDP-galactose -> G00057 + H+ + UDP  (cytosol) Closed in the default model.

13. MAR00886, EC 2.4.1.69
   G00057 + GDP-L-fucose -> GDP + H+ + type III H glycolipid  (cytosol)
   Genes: FUT1 or FUT2 Closed in the default model.

14. MAR00887, EC 2.4.1.40
   type III H glycolipid + UDP-N-acetyl-D-galactosamine -> H+ + type III A glycolipid + UDP  (cytosol)
   Genes: ABO Closed in the default model.

15. MAR00893, EC 2.4.1.152, 2.4.1.65, 2.4.1.-
   GDP-L-fucose + nLc8Cer -> G00084 + GDP + H+  (cytosol)
   Genes: FUT5 or FUT6 or FUT3 or FUT9 or FUT4 Closed in the default model.

16. MAR00894, EC 2.4.1.152, 2.4.1.65, 2.4.1.-
   G00084 + GDP-L-fucose -> G00085 + GDP + H+  (cytosol)
   Genes: FUT5 or FUT6 or FUT3 or FUT9 or FUT4 Closed in the default model.

17. MAR00895, EC 2.4.1.152, 2.4.1.65, 2.4.1.-
   G00085 + GDP-L-fucose -> G00086 + GDP + H+  (cytosol)
   Genes: FUT5 or FUT6 or FUT3 or FUT9 or FUT4 Closed in the default model.

18. MAR00898, EC 2.4.1.69
   GDP-L-fucose + nLc6Cer -> GDP + H+ + VI2Fuc-nLc6  (cytosol)
   Genes: FUT1 or FUT2 Closed in the default model.

19. MAR00899, EC 2.4.1.152, 2.4.1.65, 2.4.1.-
   GDP-L-fucose + VI2Fuc-nLc6 -> G00081 + GDP + H+  (cytosol)
   Genes: FUT5 or FUT6 or FUT3 or FUT9 or FUT4 Closed in the default model.

20. MAR00900, EC 2.4.1.152, 2.4.1.65, 2.4.1.-
   G00081 + GDP-L-fucose -> G00082 + GDP + H+  (cytosol)
   Genes: FUT5 or FUT6 or FUT3 or FUT9 or FUT4 Closed in the default model.

21. MAR00901, EC 2.4.1.37
   UDP-galactose + VI2Fuc-nLc6 -> G00083 + H+ + UDP  (cytosol)
   Genes: ABO Closed in the default model.

22. MAR00902, EC 2.4.1.40
   UDP-N-acetyl-D-galactosamine + VI2Fuc-nLc6 -> G00072 + H+ + UDP  (cytosol)
   Genes: ABO Closed in the default model.

23. MAR00903, EC 2.4.1.-
   G00072 + UDP-galactose -> G00073 + H+ + UDP  (cytosol) Closed in the default model.

24. MAR00904, EC 2.4.1.69
   G00073 + GDP-L-fucose -> G00074 + GDP + H+  (cytosol)
   Genes: FUT1 or FUT2 Closed in the default model.

25. MAR00905, EC 2.4.1.40
   G00074 + UDP-N-acetyl-D-galactosamine -> H+ + type IIIAb + UDP  (cytosol)
   Genes: ABO Closed in the default model.

26. MAR00908, EC 2.4.1.69
   GDP-L-fucose + iso-nLc8Cer -> GDP + H+ + monofucosyllactoisooctaosylceramide  (cytosol)
   Genes: FUT1 or FUT2 Closed in the default model.

27. MAR00909, EC 2.4.1.69
   GDP-L-fucose + monofucosyllactoisooctaosylceramide -> G00079 + GDP + H+  (cytosol)
   Genes: FUT1 or FUT2 Closed in the default model.

28. MAR00911, EC 2.4.1.152, 2.4.1.65, 2.4.1.-
   GDP-L-fucose + nLc6Cer -> GDP + H+ + III3Fuc-nLc6Cer  (cytosol)
   Genes: FUT5 or FUT6 or FUT3 or FUT9 or FUT4 Closed in the default model.

29. MAR00865, EC 2.4.1.87
   lc4Cer + UDP-galactose -> G00038 + H+ + UDP  (cytosol)
   Genes: GBGT1

30. MAR00875, EC 2.4.1.-
   lc3Cer + UDP-galactose -> H+ + paragloboside + UDP  (cytosol)
   Genes: B4GALT1 or B4GALT2 or B4GALT4 or B4GALT3

31. MAR00876, EC 2.4.99.10
   CMP-N-acetylneuraminate + paragloboside -> CMP + H+ + sialyl-3-paragloboside  (cytosol)
   Genes: ST3GAL6

32. MAR00877, EC 2.4.99.8
   CMP-N-acetylneuraminate + sialyl-3-paragloboside -> 3,8-LD1 + CMP + H+  (cytosol)
   Genes: ST8SIA1

33. MAR00889, EC 2.4.1.149, 2.4.1.-
   paragloboside + UDP-N-acetylglucosamine -> H+ + nLc5Cer + UDP  (cytosol)
   Genes: B3GNT2 or B4GAT1 or B3GNT4 or B3GNT3 Closed in the default model.

34. MAR00890, EC 2.4.1.-
   nLc5Cer + UDP-galactose -> H+ + nLc6Cer + UDP  (cytosol)
   Genes: B4GALT1 or B4GALT2 or B4GALT4 or B4GALT3 Closed in the default model.

35. MAR00891, EC 2.4.1.149, 2.4.1.-
   nLc6Cer + UDP-N-acetylglucosamine -> H+ + nLc7Cer + UDP  (cytosol)
   Genes: B3GNT2 or B4GAT1 or B3GNT4 or B3GNT3 Closed in the default model.

36. MAR00892, EC 2.4.1.-
   nLc7Cer + UDP-galactose -> H+ + nLc8Cer + UDP  (cytosol)
   Genes: B3GNT3 Closed in the default model.

37. MAR00906, EC 2.4.1.150
   nLc6Cer + UDP-N-acetylglucosamine -> G00077 + H+ + UDP  (cytosol)
   Genes: GCNT2 Closed in the default model.

38. MAR00907, EC 2.4.1.-
   G00077 + UDP-galactose -> H+ + iso-nLc8Cer + UDP  (cytosol) Closed in the default model.

39. MAR00910, EC 2.4.99.10
   CMP-N-acetylneuraminate + nLc6Cer -> CMP + H+ + VI3NeuAc-nLc6Cer  (cytosol)
   Genes: ST3GAL6 Closed in the default model.

40. MAR00912, EC 2.4.1.23
   sphingosine + UDP-galactose <-> H+ + psychosine + UDP  (cytosol)

Genes: B3GNT5, B3GALT2, B3GALT1, B3GALT5, FUT1, FUT2, GBGT1, ABO, FUT5, FUT6, FUT3, B4GALT1, B4GALT2, B4GALT4, B4GALT3, ST3GAL6, ST8SIA1, FUT9, FUT7, FUT4, B3GNT2, B4GAT1, B3GNT4, B3GNT3, GCNT2